One subsystem of ArabidopsisCoreModel (antoniofranky/COCOA.jl), a genome-scale metabolic model of an organism or community that the file does not name: 10 reactions and 11 genes.

1. ATP PR-transferase, EC 2.4.2.17
   Adenosine triphosphate + 5-Phosphoribosyl 1-pyrophosphate => H+ + Diphosphate + 5-Phosphoribosyl-ATP  (chloroplast)
   Genes: HISN1A or HISN1B

2. Pr-ATP diphosphatase, EC 3.6.1.31
   H2O + 5-Phosphoribosyl-ATP => 2 H+ + Diphosphate + 5-Phosphoribosyl-AMP  (chloroplast)
   Genes: HISN2

3. Pr-AMP cyclohydrolase, EC 3.5.4.19
   H2O + 5-Phosphoribosyl-AMP => 1-(5-Phosphoribosyl)-5-[(5-phosphoribosylamino)methylideneamino]imidazole-4-carboxamide  (chloroplast)
   Genes: HISN2

4. P-AICAR-P isomerase, EC 5.3.1.16
   1-(5-Phosphoribosyl)-5-[(5-phosphoribosylamino)methylideneamino]imidazole-4-carboxamide => 5-[(5-phospho-1-deoxyribulos-1-ylamino)methylideneamino]-1-(5-phosphoribosyl)imidazole-4-carboxamide  (chloroplast)
   Genes: HISN3

5. ImGP synthase, EC 2.4.2.-, 4.1.3.-
   L-Glutamine + 5-[(5-phospho-1-deoxyribulos-1-ylamino)methylideneamino]-1-(5-phosphoribosyl)imidazole-4-carboxamide => L-Glutamate + Erythro-1-imidazol-4-glycerol 3-phosphate + 5-Amino-1-(5-Phospho-D-ribosyl)imidazole-4-carboxamide  (chloroplast)
   Genes: HISN4

6. ImGP dehydratase, EC 4.2.1.19
   Erythro-1-imidazol-4-glycerol 3-phosphate => H2O + Imidazole acetol-phosphate  (chloroplast)
   Genes: HISN5A or HISN5B

7. Hisol-P transaminase, EC 2.6.1.9
   L-Glutamate + Imidazole acetol-phosphate => 2-Oxoglutarate + L-histidinol phosphate  (chloroplast)
   Genes: HISN6A or HISN6B

8. Hisol-P phosphatase, EC 3.1.3.15
   H2O + L-histidinol phosphate => Orthophosphate + Histidinol  (chloroplast)
   Genes: HISN7

9. Hisol-P dehydrogenase, EC 1.1.1.23
   NAD+ + Histidinol => 2 H+ + NADH + Histidinal  (chloroplast)
   Genes: HISN8

10. Hisal-P dehydrogenase, EC 1.1.1.23
   H2O + NAD+ + Histidinal => H+ + NADH + L-Histidine  (chloroplast)
   Genes: HISN8

Genes: HISN1A, HISN1B, HISN2, HISN3, HISN4, HISN5A, HISN5B, HISN6A, HISN6B, HISN7, HISN8

Subsystem: histidine synthesis